SRR9274711.asm1 (Gibbons-Lab/2021_microbiome_course_data): genome-scale metabolic model of an organism or community that the file does not name
File SRR9274711.asm1.xml.gz in the GitHub repository Gibbons-Lab/2021_microbiome_course_data.
Description: This model was built with CarveMe version 1.5.1

The model has 2062 reactions, 1302 metabolites and 526 genes. Metabolites by compartment: cytosol 870, extracellular space 221, periplasm 211.
The model file names no subsystems; reactions are grouped by the subsystem or pathway that their identifiers have in BiGG, VMH, KEGG or MetaCyc, so a group may be only a fragment of its pathway.

Subsystems (reactions, genes):
- Exchange and demand reactions: 220, 0
- Transport, Inner Membrane: 195, 91
- Transport: 156, 104
- Alternate Carbon Metabolism: 101, 74
- Glycerophospholipid metabolism: 87, 8
- Cofactor and Prosthetic Group Biosynthesis: 87, 67
- Nucleotide Salvage Pathway: 83, 44
- PHAs Metabolism: 75, 1
- Transport, Outer Membrane Porin: 74, 1
- Fatty Acid Metabolism: 64, 12
- Cell Envelope Biosynthesis: 46, 22
- Transport, extracellular: 43, 28
- Reactions with no subsystem: 42, 26
- Amino Acid Metabolism: 41, 24
- Inorganic Ion Transport and Metabolism: 34, 33
- Membrane Lipid Metabolism: 33, 4
- Arginine and proline metabolism: 29, 20
- Purine and Pyrimidine Biosynthesis: 29, 32
- Methionine Metabolism: 28, 19
- Glycolysis / Gluconeogenesis: 24, 26
- Tyrosine, Tryptophan, and Phenylalanine Metabolism: 20, 23
- Valine, leucine, and isoleucine metabolism: 18, 16
- Cofactor and Prosthetic Group Metabolism: 17, 15
- Threonine and Lysine Metabolism: 17, 21
- Histidine metabolism: 15, 13
- Oxidative Phosphorylation: 14, 18
- Amino acids and related molecules: 14, 10
- Pentose phosphate pathway: 14, 12
- Transport, Outer Membrane: 13, 0
- Cysteine Metabolism: 13, 12
- Butanoate metabolism: 13, 8
- Pyruvate metabolism: 13, 14
- Citric Acid Cycle: 13, 15
- Starch and sucrose metabolism: 13, 11
- Folate Metabolism: 13, 13
- Glycine and Serine Metabolism: 12, 15
- Nucleotide Metabolism: 12, 13
- ATP-driven transport: 12, 14
- Purine metabolism: 11, 10
- Murein Recycling: 10, 9
- Glycine, serine and threonine metabolism: 9, 8
- Carbohydrates and related molecules: 8, 5
- Polyprenyl Metabolism: 8, 3
- Metabolite Repair: 8, 1
- Alanine and Aspartate Metabolism: 7, 12
- Secondary transporters: 7, 4
- Fatty acid activation: 7, 6
- Lipid Metabolism: 7, 3
- Glutamate metabolism: 7, 12
- Nucleotides and nucleic acids: 7, 3
- Pyrimidine metabolism: 6, 4
- Vitamins and Cofactor Biosynthesis: 6, 1
- Fructose and mannose metabolism: 5, 3
- Redox Metabolism: 5, 5
- Folate biosynthesis: 5, 3
- Central Metabolism: 4, 3
- Transport, ABC system: 4, 9
- Lysine metabolism: 4, 4
- Methylglyoxal Metabolism: 4, 9
- Aromatic Compound degradation: 4, 1
- Glyoxylate and dicarboxylate metabolism: 4, 4
- Glyoxylate Metabolism: 4, 3
- Fatty acid synthesis: 4, 1
- Iron uptake and metabolism: 4, 1
- Xylan Metabolism: 4, 2
- Anaplerotic Reactions: 4, 5
- Alanine, aspartate and glutamate metabolism: 3, 2
- Pentose and glucuronate interconversions: 3, 2
- Amino acid metabolism: Valine, Leucine and Isoleucine biosynthesis: 3, 3
- Lysine biosynthesis: 3, 2
- Nucleotides: 3, 1
- Thiamine metabolism: 3, 2
- Purine metabolism (De novo): 3, 4
- Nicotinate and nicotinamide metabolism: 3, 2
- Transport of unknown mechanism: 3, 0
- Fatty Acid Degradation: 3, 7
- Transport, solvent extrusion: 3, 2
- Phosphate and sulfur: 3, 0
- PEP-dependent transporter: 3, 2
- Galactose metabolism: 3, 2
- Nitrogen metabolism: 3, 3
- Carbohydrate Metabolism: 3, 1
- Murein Biosynthesis: 3, 4
- Valine, leucine and isoleucine degradation: 3, 1
- Cell Wall/Membrane/Envelope Metabolism: 3, 2
- Selenoamino acid metabolism: 2, 2
- Stickland Reaction: 2, 2
- Glycerolipid metabolism: 2, 7
- Tryptophan metabolism: 2, 5
- Phenylalanine, tyrosine and tryptophan biosynthesis: 2, 2
- Alternate Carbon and Nitrogen source, D Amino acids Metabolism: 2, 0
- One carbon pool by folate: 2, 1
- Pyrimidine catabolism: 2, 2
- Alternate Carbon, Ascorbate and Aldarate Metabolism: 2, 1
- NAD Metabolism: 2, 2
- Cholesterol metabolism: 2, 2
- Lysine degradation: 2, 0
- Glucan Metabolism: 2, 2
- Terpenoid backbone biosynthesis: 2, 1
- Sulfur metabolism: 2, 0
- Channel-type facilitator: 2, 1
- Biomass and maintenance functions: 2, 1
- Vitamin B6 metabolism: 2, 1
- TCA cycle: 2, 3
- Phosphonate and phosphate metabolism: 2, 1
- Inorganic polyphosphates metabolism: 2, 1
- Aminosugar metabolism: 2, 2
- 1 2 Propanediol Catabolism: 1, 0
- Pantothenate and CoA biosynthesis: 1, 0
- Urea cycle and metabolism of amino groups: 1, 1
- Aromatic Acid Breakdown: 1, 1
- Aminosugars metabolism: 1, 1
- Riboflavin metabolism: 1, 1
- Alternate Carbon, Butanediol Metabolism: 1, 1
- Pyruvate Met: 1, 1
- aminophosphonate metabolism: 1, 0
- Coenzymes and prosthetic groups: 1, 1
- Amino acid metabolism: Cysteine and Methionine metabolism: 1, 1
- IMP Biosynthesis: 1, 2
- Ubiquinone Biosynthesis: 1, 0
- beta-Alanine metabolism: 1, 1
- Cofactor and Prosthetic Group Biosynthesis, Pantothenate and CoA Biosynthesis: 1, 1
- Alternate Carbon and Nitrogen source, Dipeptide Metabolism: 1, 1
- Alternate Carbon and Nitrogen source, Amines and Polyamines Metabolism: 1, 0
- Cell Envelope Biosynthesis, Cellulose Metabolism: 1, 1
- Other Amino Acid Metabolism: 1, 2
- Carbon metabolism: 1, 0
- Alternate Carbon and Nitrogen source, Ectoine Metabolism: 1, 1
- Methionine Salvage: 1, 0
- Membrane bioenergetics: 1, 0
- Energy Production and Conversion: 1, 1
- Glutathione metabolism: 1, 1
- Phenylacetyl-CoA pathway: 1, 1
- Sulfite metabolism: 1, 0
- Citrate cycle (TCA cycle): 1, 1
- Lipids: 1, 1
- Fatty acid elongation: 1, 1
- L-alpha-aminoadipic acid (L-AAA) biosynthesis: 1, 0
- Laminarine Metabolism: 1, 2
- Alternate Carbon: 1, 1
- Other: 1, 0
- Nitrite metabolism: 1, 1
- ORN transport: 1, 1
- Aromatic Compounds Degradation, Phenylacetyl CoA Catabolom: 1, 0
- Pyruvate metabolism/TCA Reactions: 1, 1
- Calvin cycle/Pentose phosphate pathway: 1, 1
- Propanoate metabolism: 1, 2
- Translation: 1, 2
- Raffinose Metabolism: 1, 1
- Alternate Carbon source: 1, 1
- Oxidoreduction of electron transfer metabolites: 1, 1
- Thiamin Biosynthesis: 1, 1
- Peptidoglycan Metabolism: 1, 1
- Aromatic Compounds Degradation, Toluene Pathway: 1, 0

Biomass reaction Biomass reaction: 0.000223 10-Formyltetrahydrofolate + 0.513689 L-Alanine + 0.000223 S-Adenosyl-L-methionine + 0.295792 L-Arginine + 0.241055 L-Asparagine + 0.241055 L-Aspartate + 54.1248 ATP + 0.005205 Calcium + 0.005205 Chloride + 0.000576 Coenzyme A + 0.0001 Co2+ + 0.133508 CTP + 0.000709 Copper + 0.09158 L-Cysteine + 0.026166 DATP + 0.027017 DCTP + 0.027017 DGTP + 0.026166 DTTP + 0.000223 Flavin adenine dinucleotide oxidized + 0.006715 Fe2+ + 0.007808 Iron (Fe3+) + 0.26316 L-Glutamine + 0.26316 L-Glutamate + 0.612638 Glycine + 0.215096 GTP + 48.6015 H2O + 0.094738 L-Histidine + 0.290529 L-Isoleucine + 0.195193 Potassium + 0.450531 L-Leucine + 0.343161 L-Lysine + 0.153686 L-Methionine + 0.008675 Magnesium + 0.000223 5,10-Methylenetetrahydrofolate + 0.000691 Manganese + 0.0001 Menaquinol 8 + 0.001831 Nicotinamide adenine dinucleotide + 0.000447 Nicotinamide adenine dinucleotide phosphate + 0.185265 L-Phenylalanine + 0.221055 L-Proline + 0.000223 Pyridoxal 5'-phosphate + 0.000223 Riboflavin C17H20N4O6 + 0.215792 L-Serine + 0.004338 Sulfate + 0.000223 5,6,7,8-Tetrahydrofolate + 0.000223 Thiamine diphosphate + 0.253687 L-Threonine + 0.056843 L-Tryptophan + 0.137896 L-Tyrosine + 0.1 Undecaprenyl-diphospho-N-acetylmuramoyl-(N-acetylglucosamine)-L-ala-D-glu-meso-2,6-diaminopimeloyl-D-ala-D-ala + 0.144104 UTP + 0.423162 L-Valine + 0.000341 Zinc => 53.95 ADP + 53.95 H+ + 53.9457 Phosphate + 0.773903 Diphosphate